One subsystem of AUG25_reduced_model_CF_WT_P6_Bio141 (LewisLabUCSD/iCHO3K), a genome-scale metabolic model of an organism or community that the file does not name: 36 reactions and 48 genes.

reaction | equation | compartment | EC | gene rule | PMID
Galactosylceramide Sulfotransferase | d-galactosyl-n-acylsphingosine + 3'-phosphoadenosine 5'-phosphosulfate; (2r,3s,4r,5r)-5-(6-amino-9h-purin-9-yl)-4-hydroxy-2-({[(sulfonatooxy)phosphinato]oxy}methyl)oxolan-3-yl phosphate => H+ + sulfatide galactocerebroside + adenosine 3',5'-bismonophosphate | lysosome | - | Gal3st1 | -
Galactosylceramidase | h2o + d-galactosyl-n-acylsphingosine => d-glucose + n-acylsphingosine | lysosome | - | Galc | -
Beta-Galactoside Alpha-2, 3-Sialyltransferase | cmp-n-acetylneuraminate + gibberellin a1(1-) => H+ + cmp c9h12n3o8p + gm1b | cytosol | - | LOC113830741 or St3gal4 or St3gal2 | -
HMR 0823 | cmp-n-acetylneuraminate + gm1b => H+ + cmp c9h12n3o8p + n-acetylneuraminosyl-d-galactosyl-n-acetyl-d-galactosaminyl-(n-acetylneuraminosyl)-d-galactosyl-d-glucosylceramide dianion | cytosol | - | St6galnac5 or St6galnac4 or St6galnac6 or St6galnac3 | -
Beta-Galactosidase | h2o + gibberellin a1(1-) => d-galactose + gibberellin a2 | cytosol | - | Lct or Glb1l or Glb1 | -
Lactosylceramide Alpha-2, 3-Sialyltransferase | cmp-n-acetylneuraminate + gibberellin a2 => H+ + cmp c9h12n3o8p + n-acetyl-beta-d-galactosaminyl-(1->4)-[alpha-n-acetylneuraminosyl-(2->3)]-beta-d-galactosyl-beta-d-glucosyl-(1<->1)-ceramide anion | cytosol | - | LOC113836690 or St3gal5 | -
Beta-N-Acetylhexosaminidase | h2o + n-acetyl-beta-d-galactosaminyl-(1->4)-[alpha-n-acetylneuraminosyl-(2->3)]-beta-d-galactosyl-beta-d-glucosyl-(1<->1)-ceramide anion => n-acetyl-d-galactosamine + alpha-n-acetylneuraminosyl-(2->3)-beta-d-galactosyl-(1->4)-beta-d-glucosylceramide(1-); gm3 | cytosol | - | LOC100756663 or LOC100756951 or LOC100766960 or Hexd or Hexa | -
Exo-Alpha-Sialidase | h2o + alpha-n-acetylneuraminosyl-(2->3)-beta-d-galactosyl-(1->4)-beta-d-glucosylceramide(1-); gm3 => n-acetylneuraminate + galactosyl glucosyl ceramide | cytosol | - | Neu2 or Neu3 or Neu4 or Neu1 | -
Lactosylceramide Alpha-2, 3-Sialyltransferase | cmp-n-acetylneuraminate + galactosyl glucosyl ceramide => H+ + cmp c9h12n3o8p + alpha-n-acetylneuraminosyl-(2->3)-beta-d-galactosyl-(1->4)-beta-d-glucosylceramide(1-); gm3 | cytosol | - | St3gal5 | -
(N-Acetylneuraminyl)-Galactosylglucosylceramide N-Acetylgalactosaminyltransferase | udp-n-acetyl-d-galactosamine + alpha-n-acetylneuraminosyl-(2->3)-beta-d-galactosyl-(1->4)-beta-d-glucosylceramide(1-); gm3 => H+ + udp c9h11n2o12p2 + n-acetyl-beta-d-galactosaminyl-(1->4)-[alpha-n-acetylneuraminosyl-(2->3)]-beta-d-galactosyl-beta-d-glucosyl-(1<->1)-ceramide anion | cytosol | - | B4galnt1 | -
Alpha-N-Acetylneuraminate Alpha-2, 8-Sialyltransferase | cmp-n-acetylneuraminate + n-acetyl-beta-d-galactosaminyl-(1->4)-[alpha-n-acetylneuraminosyl-(2->3)]-beta-d-galactosyl-beta-d-glucosyl-(1<->1)-ceramide anion => H+ + cmp c9h12n3o8p + gd2 | cytosol | - | St8sia1 | -
Ganglioside Galactosyltransferase | udpgalactose + gd2 => H+ + udp c9h11n2o12p2 + gd1b | cytosol | - | B3galt4 or B3galt4 | -
Beta-Galactoside Alpha-2, 3-Sialyltransferase | cmp-n-acetylneuraminate + gd1b => H+ + cmp c9h12n3o8p + gt1b | cytosol | - | LOC113830741 or St3gal4 or St3gal2 | -
HMR 0846 | cmp-n-acetylneuraminate + gt1b => H+ + cmp c9h12n3o8p + gq1b | cytosol | - | St8sia5 | -
Exo-Alpha-Sialidase | h2o + gq1b => n-acetylneuraminate + gt1b | cytosol | - | Neu2 or Neu3 or Neu1 | -
Alpha-N-Acetylneuraminate Alpha-2, 8-Sialyltransferase | cmp-n-acetylneuraminate + alpha-n-acetylneuraminosyl-(2->3)-beta-d-galactosyl-(1->4)-beta-d-glucosylceramide(1-); gm3 => H+ + cmp c9h12n3o8p + gd3 | cytosol | - | St8sia1 | -
Lactosylceramide 1, 3-N-Acetyl-Beta-D-Glucosaminyltransferase | udp-n-acetyl-d-glucosamine + galactosyl glucosyl ceramide => H+ + udp c9h11n2o12p2 + lactotriaosylceramide | cytosol | - | B3gnt5 | -
HMR 0875 | udpgalactose + lactotriaosylceramide => H+ + udp c9h11n2o12p2 + paragloboside | cytosol | - | B4galt1 or B4galt2 or B4galt4 or B4galt3 | -
N-Acetyllactosaminide Beta-1, 3-N-Acetylglucosaminyltransferase | udp-n-acetyl-d-glucosamine + paragloboside => H+ + udp c9h11n2o12p2 + nlc5cer | cytosol | - | B3gnt2 or B4gat1 or B3gnt4 or B3gnt3 | -
HMR 0890 | udpgalactose + nlc5cer => H+ + udp c9h11n2o12p2 + nLc6Cer | cytosol | - | B4galt1 or B4galt2 or B4galt4 or B4galt3 | -
HMR_0898 | gdp-l-fucose + nLc6Cer => H+ + gdp c10h12n5o11p2 + vi2fuc-nlc6 | cytosol | - | Fut1 or LOC113836307 | -
4-Galactosyl-N-Acetylglucosaminide 3-Alpha-L-Fucosyltransferase | gdp-l-fucose + vi2fuc-nlc6 => H+ + gdp c10h12n5o11p2 + (gal)3 (glc)1 (glcnac)2 (lfuc)2 (cer)1 (14) | cytosol | - | Fut6a or Fut6b or Fut9 or Fut4 | -
4-Galactosyl-N-Acetylglucosaminide 3-Alpha-L-Fucosyltransferase | gdp-l-fucose + (gal)3 (glc)1 (glcnac)2 (lfuc)2 (cer)1 (14) => H+ + gdp c10h12n5o11p2 + (gal)3 (glc)1 (glcnac)2 (lfuc)3 (cer)1 (14) | cytosol | - | Fut6a or Fut6b or Fut9 or Fut4 | -
Lactosylceramide Alpha-2, 3-Sialyltransferase | cmp-n-acetylneuraminate + gibberellin a1(1-) => H+ + cmp c9h12n3o8p + ganglioside gm1 | cytosol | - | St3gal5 | -
Beta-Galactosidase | h2o + ganglioside gm1 => d-galactose + n-acetyl-beta-d-galactosaminyl-(1->4)-[alpha-n-acetylneuraminosyl-(2->3)]-beta-d-galactosyl-beta-d-glucosyl-(1<->1)-ceramide anion | cytosol | - | Lct or Glb1l or Glb1 | -
Beta-Galactoside Alpha-2, 3-Sialyltransferase | cmp-n-acetylneuraminate + ganglioside gm1 => H+ + cmp c9h12n3o8p + n-acetylneuraminosyl-d-galactosyl-n-acetyl-d-galactosaminyl-(n-acetylneuraminosyl)-d-galactosyl-d-glucosylceramide dianion | cytosol | - | LOC113830741 or St3gal4 or St3gal2 | -
RE2677 | udpgalactose + n-acylsphingosine => H+ + udp c9h11n2o12p2 + d-galactosyl-n-acylsphingosine | Golgi apparatus | - | LOC100757466 | -
Alpha-Galactosidase | h2o + trihexosyl ceramide => d-galactose + galactosyl glucosyl ceramide | cytosol | - | Gla | -
Globotriaosylceramide 3-Beta-N-Acetylgalactosaminyltransferase | trihexosyl ceramide + udp-n-acetyl-d-galactosamine => H+ + udp c9h11n2o12p2 + globoside | cytosol | - | B3galnt1 | -
Beta-N-Acetylhexosaminidase | h2o + globoside => n-acetyl-d-galactosamine + trihexosyl ceramide | cytosol | - | LOC100756663 or LOC100756951 or LOC100766960 or Hexd or Hexa | -
Globoside Alpha-N-Acetylgalactosaminyltransferase | globoside + udp-n-acetyl-d-galactosamine => H+ + udp c9h11n2o12p2 + n-acetyl-d-galactosaminyl-n-acetyl-d-galactosaminyl-1,3-d-galactosyl-1,4-d-galactosyl-1,4-d-glucosylceramide | cytosol | - | Gbgt1 | -
Alpha-N-Acetylgalactosaminidase | h2o + n-acetyl-d-galactosaminyl-n-acetyl-d-galactosaminyl-1,3-d-galactosyl-1,4-d-galactosyl-1,4-d-glucosylceramide => n-acetyl-d-galactosamine + globoside | cytosol | - | Naga | -
Globotriaosylceramide 3-Beta-N-Acetylgalactosaminyltransferase | udp-n-acetyl-d-galactosamine + trihexosyl ceramide => H+ + udp c9h11n2o12p2 + globoside | lysosome | - | B3galnt1 | -
Beta-N-Acetylhexosaminidase | h2o + globoside => n-acetyl-d-galactosamine + trihexosyl ceramide | lysosome | - | LOC100756663 or LOC100756951 or LOC100766960 or Hexd or Hexa | -
HMR 0835 | gm2a + n-acetyl-beta-d-galactosaminyl-(1->4)-[alpha-n-acetylneuraminosyl-(2->3)]-beta-d-galactosyl-beta-d-glucosyl-(1<->1)-ceramide anion => gm2a:gm2-ganglioside | lysosome | - | Gm2a | -
Beta-N-Acetylhexosaminidase | h2o + gm2a:gm2-ganglioside => gm2a + n-acetyl-d-galactosamine + alpha-n-acetylneuraminosyl-(2->3)-beta-d-galactosyl-(1->4)-beta-d-glucosylceramide(1-); gm3 | lysosome | - | LOC100756663 or LOC100756951 or LOC100766960 or Hexd or Hexa | -

Subsystem: GLYCOSPHINGOLIPID METABOLISM